Fructose and mannose metabolism in an organism or community that the file does not name
Subsystem of Sphingobium_AP49_pacbio.gbk_genome_proteins_newids (pranjan77/syncom_tests), a genome-scale metabolic model of an organism or community that the file does not name. It holds 3 reactions and 2 genes.
The model file names no subsystems; reactions are grouped by the subsystem or pathway that their identifiers have in BiGG, VMH, KEGG or MetaCyc, so a group may be only a fragment of its pathway.

1. A6PAG
   ATP + D-Galactose => ADP + D-Galactose 6-phosphate + H+  (cytosol)

2. DGAK
   Alpha D-glucose => D-Fructose  (cytosol)

3. Mannose 1 phosphate guanylyltransferase (MAN1PT), EC 2.7.7.13
   GTP + H+ + D-Mannose 1-phosphate => GDP-D-mannose + Diphosphate  (cytosol)
   Genes: Sphingobium_AP49_pacbio_PROKKA_01004 or Sphingobium_AP49_pacbio_PROKKA_02294